Path2Models BMID000000140417: Porphyrin and chlorophyll metabolism
Organism: Oceanithermus profundus (strain DSM 14977 / NBRC 100410 / VKM B-2274 / 506)
38 reactions and 38 genes.
The model assigns no subsystems; reactions are grouped by the KEGG pathway of their KEGG reaction, so a group may be only a fragment of its pathway. Arrows are two-way because the pipeline did not curate directions.

1. protoheme IX farnesyltransferase (MNXR55622_i), EC 2.5.1.-
   H2O + heme b + Farnesyl diphosphate ⇌ diphosphate(3-) + ferroheme o  (intracellular)
   Genes: Ocepr_0494 or MetaCyc_GH5I_501_MONOMER

2. L-glutamate:tRNA(Glu) ligase (AMP-forming) (MNXR48752_i), EC 6.1.1.17, 6.1.1.24
   ATP + L-glutamate + tRNA(Glu) ⇌ diphosphate(3-) + AMP + L-glutamyl-tRNA(Glu)  (intracellular)
   Genes: Ocepr_0759 or MetaCyc_GH5I_774_MONOMER or MetaCyc_GH5I_1518_MONOMER

3. L-glutamate-semialdehyde: NADP+ oxidoreductase(L-glutamyl-tRNA(Glu)-forming) (MNXR48203_i), EC 1.2.1.70
   H(+) + NADPH + L-glutamyl-tRNA(Glu) ⇌ (S)-4-amino-5-oxopentanoic acid zwitterion + NADP(+) + tRNA(Glu)  (intracellular)
   Genes: Ocepr_1588 or MetaCyc_GH5I_1623_MONOMER

4. (S)-4-Amino-5-oxopentanoate 4,5-aminomutase (MNXR2422_i), EC 5.4.3.8
   5-aminolevulinate ⇌ (S)-4-amino-5-oxopentanoic acid zwitterion  (intracellular)
   Genes: Ocepr_0939 or MetaCyc_GH5I_955_MONOMER

5. magnesium-protoporphyrin-IX 13-monomethyl ester,NADPH:oxygen oxidoreductase (hydroxylating) (MNXR51738_i), EC 1.14.13.81
   H2O + NADP(+) + 131-hydroxy-magnesium-protoporphyrin IX 13-monomethyl ester ⇌ H(+) + dioxygen + NADPH + magnesium-protoporphyrin IX 13-monomethyl ester  (intracellular)

6. S-adenosyl-L-methionine:magnesium-protoporphyrin-IX O-methyltransferase (MNXR51131_i), EC 2.1.1.11
   S-adenosyl-L-homocysteine + magnesium-protoporphyrin IX 13-monomethyl ester ⇌ S-adenosyl-L-methionine + Mg-protoporphyrin  (intracellular)

7. coproporphyrinogen-III:S-adenosyl-L-methionine oxidoreductase(decarboxylating) (MNXR1273_i), EC 1.3.99.22
   2 CO(2) + 2 5'-deoxyadenosine + protoporphyrinogen(2-) + 2 L-methionine zwitterion ⇌ 2 S-adenosyl-L-methionine + coproporphyrinogen III(4-)  (intracellular)
   Genes: Ocepr_1590 or MetaCyc_GH5I_296_MONOMER or MetaCyc_GH5I_1625_MONOMER

8. S-adenosyl-L-methionine:precorrin-4 C11 methyltransferase (MNXR4113_i), EC 2.1.1.133
   H(+) + precorrin-5(8-) + S-adenosyl-L-homocysteine ⇌ precorrin-4(8-) + S-adenosyl-L-methionine  (intracellular)

9. Uroporphyrinogen-III carboxy-lyase (MNXR5288_i), EC 4.1.1.37
   4 H(+) + uroporphyrinogen III(8-) ⇌ 4 CO(2) + coproporphyrinogen III(4-)  (intracellular)
   Genes: Ocepr_1051 or MetaCyc_GH5I_1069_MONOMER

10. Uroporphyrinogen I carboxy-lyase (MNXR5289_i), EC 4.1.1.37
   4 H(+) + uroporphyrinogen I ⇌ 4 CO(2) + coproporphyrinogen I  (intracellular)
   Genes: Ocepr_1051 or MetaCyc_GH5I_1069_MONOMER

11. Coproporphyrinogen:oxygen oxidoreductase(decarboxylating) (MNXR1272_i), EC 1.3.3.3
   2 H(+) + dioxygen + coproporphyrinogen III(4-) ⇌ 2 CO(2) + 2 H2O + protoporphyrinogen(2-)  (intracellular)
   Genes: Ocepr_1590

12. protoporphyrinogen-IX:oxygen oxidoreductase (MNXR56673_i), EC 1.3.3.4
   3 hydrogen peroxide + Protoporphyrin ⇌ protoporphyrinogen(2-) + 3 dioxygen  (intracellular)
   Genes: Ocepr_1049 or MetaCyc_GH5I_1067_MONOMER

13. magnesium-protoporphyrin-IX 13-monomethyl ester,NADPH:oxygen oxidoreductase (hydroxylating) (MNXR37660_i), EC 1.14.13.81
   2 H2O + NADP(+) + 131-oxo-magnesium-protoporphyrin IX 13-monomethyl ester ⇌ H(+) + dioxygen + NADPH + 131-hydroxy-magnesium-protoporphyrin IX 13-monomethyl ester  (intracellular)

14. magnesium-protoporphyrin-IX 13-monomethyl ester,NADPH:oxygen oxidoreductase (hydroxylating) (MNXR37661_i), EC 1.14.13.81
   2 H2O + NADP(+) + divinyl protochlorophyllide a ⇌ H(+) + dioxygen + NADPH + 131-oxo-magnesium-protoporphyrin IX 13-monomethyl ester  (intracellular)

15. protoporphyrinogen IX:menaquinone oxidoreductase (MNXR61165_i), EC 1.3.5.3
   Protoporphyrin + 3 Menaquinol ⇌ protoporphyrinogen(2-) + 3 Menaquinone  (intracellular)
   Genes: Ocepr_1049

16. Magnesium-protoporphyrin IX chelatase (MNXR55730_i), EC 6.6.1.1
   H2O + ATP + Mg(2+) + Protoporphyrin ⇌ 3 H(+) + ADP + phosphate + Mg-protoporphyrin  (intracellular)
   Genes: Ocepr_0185 or MetaCyc_GH5I_187_MONOMER or MetaCyc_GH5I_206_MONOMER

17. Chlorophyllide-a:NADP+ 7,8-oxidoreductase (MNXR38018_i), EC 1.3.1.33
   H(+) + NADPH + monovinyl protochlorophyllide a ⇌ NADP(+) + chlorophyllide a  (intracellular)

18. ATP-dependent ferredoxin:protochlorophyllide-a 7,8-oxidoreductase (MNXR60060_i), EC 1.3.7.7
   reduced ferredoxin + 2 ATP + chlorophyllide a ⇌ oxidized ferredoxin + 2 ADP + 2 phosphate + monovinyl protochlorophyllide a  (intracellular)

19. chlorophyllide-a:NADP+ oxidoreductase (MNXR38021_i), EC 1.3.1.33, 1.3.1.75
   H(+) + NADPH + divinyl protochlorophyllide a ⇌ NADP(+) + monovinyl protochlorophyllide a  (intracellular)

20. R05222 (MNXR356_i), EC 2.7.7.62
   H(+) + GTP + adenosylcobinamide phosphate(1-) ⇌ diphosphate(3-) + adenosylcobinamide-GDP  (intracellular)
   Genes: MetaCyc_GH5I_411_MONOMER

21. R05223 (MNXR496_i), EC 2.7.8.26
   H(+) + GMP(3-) + adenosylcobalamin ⇌ adenosylcobinamide-GDP + alpha-ribazole  (intracellular)
   Genes: Ocepr_0417 or MetaCyc_GH5I_424_MONOMER

22. R04594 (MNXR4671_i), EC 3.1.3.73
   alpha-ribazole + phosphate ⇌ alpha-ribazole 5'-phosphate(2-) + H2O  (intracellular)

23. Nicotinate-nucleotide:dimethylbenzimidazole phospho-D-ribosyltransferase (MNXR3837_i), EC 2.4.2.21
   H(+) + alpha-ribazole 5'-phosphate(2-) + nicotinate ⇌ 5,6-dimethylbenzimidazole + nicotinate beta-D-ribonucleotide  (intracellular)
   Genes: Ocepr_0416 or MetaCyc_GH5I_423_MONOMER

24. protoheme ferro-lyase (protoporphyrin-forming) (MNXR55401_i), EC 4.99.1.1
   2 H(+) + heme b ⇌ Fe(2+) + Protoporphyrin  (intracellular)
   Genes: Ocepr_1050 or MetaCyc_GH5I_1068_MONOMER

25. Hydroxymethylbilane hydro-lyase(cyclizing) (MNXR5287_i), EC 4.2.1.75
   H2O + uroporphyrinogen III(8-) ⇌ preuroporphyrinogen(8-)  (intracellular)
   Genes: Ocepr_1589

26. porphobilinogen:(4-[2-carboxyethyl]-3-[carboxymethyl]pyrrol-2-yl)methyltransferase (hydrolysing) (MNXR2980_i), EC 2.5.1.61, 4.2.1.24, 4.3.1.8
   H2O + 4 porphobilinogen(1-) ⇌ 4 NH4(+) + preuroporphyrinogen(8-)  (intracellular)
   Genes: Ocepr_1876

27. 5-aminolevulinate hydro-lyase (adding 5-aminolevulinate and cyclizing; porphobilinogen-forming) (MNXR4380_i), EC 4.2.1.24
   H(+) + 2 H2O + porphobilinogen(1-) ⇌ 2 5-aminolevulinate  (intracellular)
   Genes: Ocepr_1377 or MetaCyc_GH5I_1407_MONOMER

28. ATP:cob(I)yrinic acid-a,c-diamide Cobeta-adenosyltransferase (MNXR55175_i), EC 2.5.1.17
   H(+) + ATP + Cob(I)yrinate a,c diamide ⇌ adenosylcob(III)yrinate a,c-diamide + triphosphate(4-)  (intracellular)
   Genes: Ocepr_0397

29. R05225 (MNXR36170_i), EC 6.3.5.10
   4 H(+) + 4 ADP + adenosylcobyrate + 4 L-glutamate + 4 phosphate ⇌ adenosylcob(III)yrinate a,c-diamide + 4 H2O + 4 ATP + 4 L-glutamine zwitterion  (intracellular)
   Genes: Ocepr_0404 or MetaCyc_GH5I_411_MONOMER

30. R05224 (MNXR36169_i), EC 6.3.5.9
   2 H2O + 2 ATP + 2 L-glutamine zwitterion + hydrogenobyrinate ⇌ 2 H(+) + 2 ADP + 2 L-glutamate + 2 phosphate + hydrogenobyrinate a,c-diamide  (intracellular)
   Genes: Ocepr_0399 or MetaCyc_GH5I_406_MONOMER

31. cobyrinate:L-glutamine amido-ligase (ADP-forming) (MNXR36227_i), EC 6.3.5.11
   2 H(+) + 2 ADP + 2 L-glutamate + 2 phosphate + cob(II)yrinic acid a,c diamide(4-) ⇌ cob(II)yrinate(6-) + 2 H2O + 2 ATP + 2 L-glutamine zwitterion  (intracellular)
   Genes: Ocepr_0399

32. hydrogenobyrinic-acid-a,c-diamide:cobalt cobalt-ligase (ADP-forming) (MNXR55153_i), EC 6.6.1.2
   H2O + ATP + Co(2+) + hydrogenobyrinate a,c-diamide ⇌ 3 H(+) + ADP + phosphate + cob(II)yrinic acid a,c diamide(4-)  (intracellular)

33. ATP:cobinamide Cobeta-adenosyltransferase (MNXR1053_i), EC 2.5.1.17
   H(+) + cob(I)inamide + ATP ⇌ triphosphate(4-) + adenosylcobinamide  (intracellular)
   Genes: Ocepr_0397 or MetaCyc_GH5I_404_MONOMER or MetaCyc_GH5I_1563_MONOMER

34. adenosylcobyric acid:(R)-1-aminopropan-2-ol ligase (ADP-forming) (MNXR468_i), EC 6.3.1.10
   H(+) + adenosylcobinamide + ADP + phosphate ⇌ (2R)-2-hydroxypropylammonium + ATP + adenosylcobyrate  (intracellular)
   Genes: Ocepr_0400

35. adenosylcobyric acid:(R)-1-aminopropan-2-yl phosphate ligase (MNXR469_i), EC 6.3.1.10
   H(+) + ADP + adenosylcobinamide phosphate(1-) + phosphate ⇌ (R)-1-ammoniopropan-2-yl phosphate(1-) + ATP + adenosylcobyrate  (intracellular)
   Genes: Ocepr_0400 or MetaCyc_GH5I_407_MONOMER

36. adenosylcobinamide amidohydrolase (MNXR494_i), EC 3.5.1.90
   H2O + adenosylcobinamide ⇌ (2R)-2-hydroxypropylammonium + adenosylcobyrate  (intracellular)
   Genes: Ocepr_0400

37. ATP:cob(I)alamin Co-beta-adenosyltransferase (MNXR39725_i), EC 2.5.1.17
   H(+) + ATP + cob(I)alamin ⇌ triphosphate(4-) + adenosylcobalamin  (intracellular)
   Genes: MetaCyc_GH5I_404_MONOMER or MetaCyc_GH5I_1563_MONOMER

38. Precorrin 8X 11,12-methylmutase (MNXR32101_i), EC 5.4.1.2
   H(+) + precorrin-8X(7-) ⇌ hydrogenobyrinate  (intracellular)